One subsystem of KBase model GCF_001262015.1, a genome-scale metabolic model of Prevotella fusca JCM 17724: 48 reactions and 35 genes.
The model file names no subsystems; reactions are grouped by the subsystem or pathway that their identifiers have in BiGG, VMH, KEGG or MetaCyc, so a group may be only a fragment of its pathway.

1. guanosine-3',5'-bis(diphosphate) 3'-diphosphohydrolase, EC 3.1.7.2
   H2O + Guanosine 3',5'-bis(diphosphate) → PPi + GDP  (cytosol)
   Genes: ADJ77_RS00885
   KEGG R00336

2. ATP:AMP phosphotransferase, EC 2.7.4.3
   ATP + AMP + H+ ⇌ 2 ADP  (cytosol)
   Genes: ADJ77_RS04490
   KEGG R00127

3. 1-(5-Phospho-D-ribosyl)-5-amino-4-imidazolecarboxylate carboxy-lyase, EC 4.1.1.21
   H+ + 5'-Phosphoribosyl-4-carboxy-5-aminoimidazole → CO2 + AIR  (cytosol)
   Genes: ADJ77_RS06395 or ADJ77_RS06395
   KEGG R04209

4. 2-(Formamido)-N1-(5-phosphoribosyl)acetamidine cyclo-ligase (ADP-forming), EC 6.3.3.1
   ATP + 5'-Phosphoribosylformylglycinamidine ⇌ ADP + Phosphate + H+ + AIR  (cytosol)
   Genes: ADJ77_RS08970
   KEGG R04208

5. 2'-Deoxyguanosine 5'-triphosphate:oxydized-thioredoxin 2'-oxidoreductase, EC 1.17.4.2
   GTP + trdrd → H2O + dGTP + trdox  (cytosol)
   Genes: ADJ77_RS02275
   KEGG R02020

6. dGTP triphosphohydrolase, EC 3.1.5.1
   H2O + dGTP ⇌ Deoxyguanosine + Triphosphate  (cytosol)
   Genes: ADJ77_RS02420 and ADJ77_RS00020
   KEGG R01856

7. ATP:deoxyguanosine 5'-phosphotransferase, EC 2.7.1.113
   ATP + Deoxyguanosine ⇌ ADP + H+ + dGMP  (cytosol)
   Genes: ADJ77_RS09110 and ADJ77_RS09105
   KEGG R01967

8. 2'-Deoxyguanosine 5'-monophosphate phosphohydrolase, EC 3.1.3.5
   H2O + dGMP → Phosphate + Deoxyguanosine  (cytosol)
   Genes: ADJ77_RS04415 and ADJ77_RS02875 and ADJ77_RS04420
   KEGG R01968

9. Deoxyguanosine:orthophosphate ribosyltransferase, EC 2.4.2.1, 2.4.2.4
   Phosphate + Deoxyguanosine ⇌ Guanine + deoxyribose-1-phosphate  (cytosol)
   Genes: ADJ77_RS02890 and ADJ77_RS08710
   KEGG R01969

10. guanosine:phosphate alpha-D-ribosyltransferase, EC 2.4.2.1, 2.4.2.15
   Phosphate + Guanosine ⇌ Guanine + Ribose 1-phosphate  (cytosol)
   Genes: ADJ77_RS02890 and ADJ77_RS08710
   KEGG R02147

11. GMP:diphosphate 5-phospho-alpha-D-ribosyltransferase, EC 2.4.2.22, 2.4.2.7, 2.4.2.8
   PRPP + Guanine → PPi + H+ + GMP  (cytosol)
   Genes: ADJ77_RS04495
   KEGG R01229

12. Guanosine 5'-monophosphate phosphohydrolase, EC 3.1.3.5
   H2O + GMP → Phosphate + Guanosine  (cytosol)
   Genes: ADJ77_RS04415 and ADJ77_RS02875 and ADJ77_RS04420
   KEGG R01227

13. ATP:GMP phosphotransferase, EC 2.7.4.8
   ATP + H+ + GMP ⇌ ADP + GDP  (cytosol)
   Genes: ADJ77_RS05145
   KEGG R00332

14. inosine:phosphate alpha-D-ribosyltransferase, EC 2.4.2.1, 2.4.2.15
   Phosphate + Inosine ⇌ HYXN + Ribose 1-phosphate  (cytosol)
   Genes: ADJ77_RS02890 and ADJ77_RS08710
   KEGG R01863

15. IMP:diphosphate phospho-D-ribosyltransferase, EC 2.4.2.8
   PRPP + HYXN → PPi + H+ + IMP  (cytosol)
   Genes: ADJ77_RS04495
   KEGG R01132

16. IMP:L-aspartate ligase (GDP-forming), EC 6.3.4.4
   GTP + L-Aspartate + IMP → Phosphate + GDP + 2 H+ + Adenylosuccinate  (cytosol)
   Genes: ADJ77_RS02660
   KEGG R01135

17. N6-(1,2-dicarboxyethyl)AMP AMP-lyase (fumarate-forming), EC 4.3.2.2
   Adenylosuccinate ⇌ AMP + Fumarate  (cytosol)
   Genes: ADJ77_RS00565
   KEGG R01083

18. 1-(5'-Phosphoribosyl)-5-amino-4-(N-succinocarboxamide)-imidazole AMP-lyase, EC 4.3.2.2
   SAICAR ⇌ H+ + Fumarate + AICAR  (cytosol)
   Genes: ADJ77_RS00565
   KEGG R04559

19. 10-Formyltetrahydrofolate:5'-phosphoribosyl-5-amino-4-imidazolecarboxamide formyltransferase, EC 2.1.2.3
   10-Formyltetrahydrofolate + AICAR ⇌ Tetrahydrofolate + FAICAR  (cytosol)
   Genes: ADJ77_RS04250 and ADJ77_RS04465
   KEGG R04560

20. IMP 1,2-hydrolase (decyclizing), EC 2.1.2.3, 3.5.4.10
   H2O + IMP ⇌ FAICAR  (cytosol)
   Genes: ADJ77_RS04250 and ADJ77_RS04465
   KEGG R01127

21. Inosine 5'-monophosphate phosphohydrolase, EC 3.1.3.5, 3.1.3.99
   H2O + IMP → Phosphate + Inosine  (cytosol)
   Genes: ADJ77_RS04415 and ADJ77_RS02875 and ADJ77_RS04420
   KEGG R01126

22. IMP:NAD+ oxidoreductase, EC 1.1.1.205
   H2O + NAD + IMP ⇌ NADH + H+ + XMP  (cytosol)
   Genes: ADJ77_RS00445
   KEGG R01130

23. Xanthosine-5'-phosphate:L-glutamine amido-ligase (AMP-forming), EC 6.3.5.2
   H2O + ATP + L-Glutamine + XMP → PPi + AMP + L-Glutamate + 3 H+ + GMP  (cytosol)
   Genes: ADJ77_RS02115
   KEGG R01231

24. Xanthosine 5'-phosphate phosphohydrolase, EC 3.1.3.5
   H2O + XMP → Phosphate + Xanthosine  (cytosol)
   Genes: ADJ77_RS04415 and ADJ77_RS02875 and ADJ77_RS04420
   KEGG R02719

25. Xanthosine:orthophosphate ribosyltransferase, EC 2.4.2.-, 2.4.2.1
   Phosphate + Xanthosine ⇌ XAN + Ribose 1-phosphate  (cytosol)
   Genes: ADJ77_RS02890 and ADJ77_RS08710
   KEGG R02297

26. XMP:pyrophosphate phosphoribosyltransferase, EC 2.4.2.22, 2.4.2.8
   PRPP + XAN → PPi + H+ + XMP  (cytosol)
   Genes: ADJ77_RS04495 or ADJ77_RS04005
   KEGG R02142

27. Adenosine:phosphate alpha-D-ribosyltransferase, EC 2.4.2.1
   Phosphate + Adenosine ⇌ Adenine + Ribose 1-phosphate  (cytosol)
   Genes: ADJ77_RS02890 and ADJ77_RS08710
   KEGG R01561

28. AMP:diphosphate phospho-D-ribosyltransferase, EC 2.4.2.7, 2.4.2.8
   PRPP + Adenine → PPi + AMP + H+  (cytosol)
   Genes: ADJ77_RS06295
   KEGG R00190

29. Deoxyadenosine:orthophosphate ribosyltransferase, EC 2.4.2.1
   Phosphate + Deoxyadenosine ⇌ Adenine + deoxyribose-1-phosphate  (cytosol)
   Genes: ADJ77_RS02890 and ADJ77_RS08710
   KEGG R02557

30. Deoxyinosine:orthophosphate ribosyltransferase, EC 2.4.2.1, 2.4.2.4
   Phosphate + Deoxyinosine ⇌ HYXN + deoxyribose-1-phosphate  (cytosol)
   Genes: ADJ77_RS02890 and ADJ77_RS08710
   KEGG R02748

31. ATP:(d)GMP phosphotransferase, EC 2.7.4.12, 2.7.4.8
   ATP + H+ + dGMP ⇌ ADP + dGDP  (cytosol)
   Genes: ADJ77_RS05145
   KEGG R02090

32. rxn04457
   5-Hydroxy-2-oxo-4-ureido-2,5-dihydro-1H-imidazole-5-carboxylate → CO2 + (R)-Allantoin  (cytosol)
   KEGG R06605

33. 5-phosphoribosylamine:diphosphate phospho-alpha-D-ribosyltransferase (glutamate-amidating), EC 2.4.2.14
   H2O + L-Glutamine + PRPP → PPi + L-Glutamate + H+ + 5-Phosphoribosylamine  (cytosol)
   Genes: ADJ77_RS02240
   KEGG R01072

34. 5-Phospho-D-ribosylamine:glycine ligase (ADP-forming), EC 6.3.4.13
   ATP + Glycine + 5-Phosphoribosylamine → ADP + Phosphate + H+ + GAR  (cytosol)
   Genes: ADJ77_RS09945
   KEGG R04144

35. Adenosine 5'-monophosphate phosphohydrolase, EC 3.1.3.5
   H2O + AMP → Phosphate + Adenosine  (cytosol)
   Genes: ADJ77_RS04415 and ADJ77_RS02875 and ADJ77_RS04420
   KEGG R00183

36. 1-(5-Phosphoribosyl)-5-amino-4-carboxyimidazole:L-aspartate ligase (ADP-forming), EC 6.3.2.6
   ATP + L-Aspartate + 5'-Phosphoribosyl-4-carboxy-5-aminoimidazole → ADP + Phosphate + H+ + SAICAR  (cytosol)
   Genes: ADJ77_RS08250
   KEGG R04591

37. ADPribose ribophosphohydrolase, EC 3.6.1.-, 3.6.1.13, 3.6.1.21
   H2O + ADPribose → AMP + 2 H+ + ribose-5-phosphate  (cytosol)
   Genes: ADJ77_RS02620
   KEGG R01054_C00117xC03736

38. 2'-Deoxyadenosine 5'-diphosphate:oxidized-thioredoxin 2'-oxidoreductase, EC 1.17.4.1
   ADP + trdrd → H2O + dADP + trdox  (cytosol)
   Genes: ADJ77_RS06505 or ADJ77_RS06510
   KEGG R02017

39. ATP:dAMP phosphotransferase, EC 2.7.4.11, 2.7.4.3
   ATP + H+ + dAMP ⇌ ADP + dADP  (cytosol)
   Genes: ADJ77_RS04490
   KEGG R01547

40. ATP:GTP 3'-diphosphotransferase, EC 2.7.6.5
   ATP + GTP ⇌ AMP + 2 H+ + Guanosine 5'-triphosphate,3'-diphosphate  (cytosol)
   Genes: ADJ77_RS09915 or ADJ77_RS00885
   KEGG R00429

41. ATP diphosphate-lyase (cyclizing; 3',5'-cyclic-AMP-forming), EC 4.6.1.1
   ATP → PPi + H+ + cAMP  (cytosol)
   Genes: (ADJ77_RS07095 and ADJ77_RS07450 and ADJ77_RS00540) or (ADJ77_RS07095 and ADJ77_RS07450 and ADJ77_RS00540)
   KEGG R00089

42. 2',3'-Cyclic AMP 3'-nucleotidohydrolase, EC 3.1.4.16
   H2O + 2',3'-Cyclic AMP → H+ + 3'-AMP  (cytosol)
   Genes: ADJ77_RS02875
   KEGG R03537

43. 2',3'-Cyclic GMP 3'-nucleotidohydrolase, EC 3.1.4.16
   H2O + 2',3'-Cyclic GMP → H+ + Gp  (cytosol)
   Genes: ADJ77_RS02875
   KEGG R05135

44. 5'-Phosphoribosylformylglycinamide:L-glutamine amido-ligase (ADP-forming), EC 6.3.5.3
   H2O + ATP + L-Glutamine + N-Formyl-GAR → ADP + Phosphate + L-Glutamate + H+ + 5'-Phosphoribosylformylglycinamidine  (cytosol)
   Genes: ADJ77_RS05095
   KEGG R04463

45. 2'-Deoxyguanosine 5'-diphosphate:oxidized-thioredoxin 2'-oxidoreductase, EC 1.17.4.1
   GDP + trdrd → H2O + dGDP + trdox  (cytosol)
   Genes: ADJ77_RS06505 or ADJ77_RS06510
   KEGG R02019

46. 2'-Deoxyadenosine 5'-triphosphate:oxydized-thioredoxin 2'-oxidoreductase, EC 1.17.4.2
   ATP + trdrd → H2O + dATP + trdox  (cytosol)
   Genes: ADJ77_RS02275
   KEGG R02014

47. ATP:deoxyadenosine 5'-phosphotransferase, EC 2.7.1.76
   ATP + Deoxyadenosine ⇌ ADP + H+ + dAMP  (cytosol)
   Genes: ADJ77_RS09110 and ADJ77_RS09105
   KEGG R02089

48. 2'-Deoxyadenosine 5'-monophosphate phosphohydrolase, EC 3.1.3.5
   H2O + dAMP → Phosphate + Deoxyadenosine  (cytosol)
   Genes: ADJ77_RS04415 and ADJ77_RS02875 and ADJ77_RS04420
   KEGG R02088

Genes: ADJ77_RS04495, ADJ77_RS02890, ADJ77_RS08710, ADJ77_RS00565, ADJ77_RS00885, ADJ77_RS04490, ADJ77_RS04415, ADJ77_RS02875, ADJ77_RS04420, ADJ77_RS06395, ADJ77_RS02115, ADJ77_RS02275, ADJ77_RS09110, ADJ77_RS09105, ADJ77_RS06295, ADJ77_RS02240, ADJ77_RS02660, ADJ77_RS02420, ADJ77_RS00020, ADJ77_RS05145, ADJ77_RS08250, ADJ77_RS04005, ADJ77_RS04250, ADJ77_RS04465, ADJ77_RS02620, ADJ77_RS09945, ADJ77_RS06505, ADJ77_RS06510, ADJ77_RS09915, ADJ77_RS07095, ADJ77_RS07450, ADJ77_RS00540, ADJ77_RS08970, ADJ77_RS00445, ADJ77_RS05095

Subsystem: Purine metabolism